SRR9220443.asm1 (Gibbons-Lab/2021_microbiome_course_data): Transport, Inner Membrane (part 1 of 2)
Organism: an organism or community that the file does not name
201 reactions and 96 genes.
The model file names no subsystems; reactions are grouped by the subsystem or pathway that their identifiers have in BiGG, VMH, KEGG or MetaCyc, so a group may be only a fragment of its pathway.

1. 1,2 diacylglycerol transport via flipping (periplasm to cytoplasm, n-C14:0) (12DGR140tipp)
   1,2-Diacyl-sn-glycerol (ditetradecanoyl, n-C14:0) [periplasm] -> 1,2-Diacyl-sn-glycerol (ditetradecanoyl, n-C14:0) [cytosol]
   MetaNetX MNXR94676

2. 1,2 diacylglycerol transport via flipping (periplasm to cytoplasm, n-C14:1) (12DGR141tipp)
   1,2-Diacyl-sn-glycerol (ditetradec-7-enoyl, n-C14:1) [periplasm] -> 1,2-Diacyl-sn-glycerol (ditetradec-7-enoyl, n-C14:1) [cytosol]
   MetaNetX MNXR94677

3. 1,2 diacylglycerol transport via flipping (periplasm to cytoplasm, n-C16:0) (12DGR160tipp)
   1,2-Diacyl-sn-glycerol (dihexadecanoyl, n-C16:0) [periplasm] -> 1,2-Diacyl-sn-glycerol (dihexadecanoyl, n-C16:0) [cytosol]
   MetaNetX MNXR94678

4. 1,2 diacylglycerol transport via flipping (periplasm to cytoplasm, n-C16:1) (12DGR161tipp)
   1,2-Diacyl-sn-glycerol (dihexadec-9-enoyl, n-C16:1) [periplasm] -> 1,2-Diacyl-sn-glycerol (dihexadec-9-enoyl, n-C16:1) [cytosol]
   MetaNetX MNXR94679

5. 1,2 diacylglycerol transport via flipping (periplasm to cytoplasm, n-C18:0) (12DGR180tipp)
   1,2-Diacyl-sn-glycerol (dioctadecanoyl, n-C18:0) [periplasm] -> 1,2-Diacyl-sn-glycerol (dioctadecanoyl, n-C18:0) [cytosol]
   MetaNetX MNXR94680

6. 1,2 diacylglycerol transport via flipping (periplasm to cytoplasm, n-C18:1) (12DGR181tipp)
   1,2-Diacyl-sn-glycerol (dioctadec-11-enoyl, n-C18:1) [periplasm] -> 1,2-Diacyl-sn-glycerol (dioctadec-11-enoyl, n-C18:1) [cytosol]
   MetaNetX MNXR94681

7. 2 5 diketo D gluconate transport via proton symport  reversible  periplasm (25DKGLCNt2rpp)
   2,5-diketo-D-gluconate [periplasm] + H+ [periplasm] -> 2,5-diketo-D-gluconate [cytosol] + H+ [cytosol]

8. 2-Acyl-sn-glycero-3-phosphoethanolamine (n-C12:0) transporter via facilitated diffusion (periplasm) (2AGPE120tipp)
   2-Acyl-sn-glycero-3-phosphoethanolamine (n-C12:0) [periplasm] -> 2-Acyl-sn-glycero-3-phosphoethanolamine (n-C12:0) [cytosol]
   MetaNetX MNXR94750

9. 2-Acyl-sn-glycero-3-phosphoethanolamine (n-C14:0) transporter via facilitated diffusion (periplasm) (2AGPE140tipp)
   2-Acyl-sn-glycero-3-phosphoethanolamine (n-C14:0) [periplasm] -> 2-Acyl-sn-glycero-3-phosphoethanolamine (n-C14:0) [cytosol]
   MetaNetX MNXR94751

10. 2-Acyl-sn-glycero-3-phosphoethanolamine (n-C14:1) transporter via facilitated diffusion (periplasm) (2AGPE141tipp)
   2-Acyl-sn-glycero-3-phosphoethanolamine (n-C14:1) [periplasm] -> 2-Acyl-sn-glycero-3-phosphoethanolamine (n-C14:1) [cytosol]
   MetaNetX MNXR94752

11. 2-Acyl-sn-glycero-3-phosphoethanolamine (n-C16:0) transporter via facilitated diffusion (periplasm) (2AGPE160tipp)
   2-Acyl-sn-glycero-3-phosphoethanolamine (n-C16:0) [periplasm] -> 2-Acyl-sn-glycero-3-phosphoethanolamine (n-C16:0) [cytosol]
   MetaNetX MNXR94753

12. 2-Acyl-sn-glycero-3-phosphoethanolamine (n-C16:1) transporter via facilitated diffusion (periplasm) (2AGPE161tipp)
   2-Acyl-sn-glycero-3-phosphoethanolamine (n-C16:1) [periplasm] -> 2-Acyl-sn-glycero-3-phosphoethanolamine (n-C16:1) [cytosol]
   MetaNetX MNXR94754

13. 2-Acyl-sn-glycero-3-phosphoethanolamine (n-C18:0) transporter via facilitated diffusion (periplasm) (2AGPE180tipp)
   2-Acyl-sn-glycero-3-phosphoethanolamine (n-C18:0) [periplasm] -> 2-Acyl-sn-glycero-3-phosphoethanolamine (n-C18:0) [cytosol]
   MetaNetX MNXR94755

14. 2-Acyl-sn-glycero-3-phosphoethanolamine (n-C18:1) transporter via facilitated diffusion (periplasm) (2AGPE181tipp)
   2-Acyl-sn-glycero-3-phosphoethanolamine (n-C18:1) [periplasm] -> 2-Acyl-sn-glycero-3-phosphoethanolamine (n-C18:1) [cytosol]
   MetaNetX MNXR94756

15. 2-Acyl-sn-glycero-3-phosphoglycerol (n-C12:0) transporter via facilitated diffusion (periplasm) (2AGPG120tipp)
   2-Acyl-sn-glycero-3-phosphoglycerol (n-C12:0) [periplasm] -> 2-Acyl-sn-glycero-3-phosphoglycerol (n-C12:0) [cytosol]
   MetaNetX MNXR94764

16. 2-Acyl-sn-glycero-3-phosphoglycerol (n-C14:0) transporter via facilitated diffusion (periplasm) (2AGPG140tipp)
   2-Acyl-sn-glycero-3-phosphoglycerol (n-C14:0) [periplasm] -> 2-Acyl-sn-glycero-3-phosphoglycerol (n-C14:0) [cytosol]
   MetaNetX MNXR94765

17. 2-Acyl-sn-glycero-3-phosphoglycerol (n-C14:1) transporter via facilitated diffusion (periplasm) (2AGPG141tipp)
   2-Acyl-sn-glycero-3-phosphoglycerol (n-C14:1) [periplasm] -> 2-Acyl-sn-glycero-3-phosphoglycerol (n-C14:1) [cytosol]
   MetaNetX MNXR94766

18. 2-Acyl-sn-glycero-3-phosphoglycerol (n-C16:0) transporter via facilitated diffusion (periplasm) (2AGPG160tipp)
   2-Acyl-sn-glycero-3-phosphoglycerol (n-C16:0) [periplasm] -> 2-Acyl-sn-glycero-3-phosphoglycerol (n-C16:0) [cytosol]
   MetaNetX MNXR94767

19. 2-Acyl-sn-glycero-3-phosphoglycerol (n-C16:1) transporter via facilitated diffusion (periplasm) (2AGPG161tipp)
   2-Acyl-sn-glycero-3-phosphoglycerol (n-C16:1) [periplasm] -> 2-Acyl-sn-glycero-3-phosphoglycerol (n-C16:1) [cytosol]
   MetaNetX MNXR94768

20. 2-Acyl-sn-glycero-3-phosphoglycerol (n-C18:0) transporter via facilitated diffusion (periplasm) (2AGPG180tipp)
   2-Acyl-sn-glycero-3-phosphoglycerol (n-C18:0) [periplasm] -> 2-Acyl-sn-glycero-3-phosphoglycerol (n-C18:0) [cytosol]
   MetaNetX MNXR94769

21. 2-Acyl-sn-glycero-3-phosphoglycerol (n-C18:1) transporter via facilitated diffusion (periplasm) (2AGPG181tipp)
   2-Acyl-sn-glycero-3-phosphoglycerol (n-C18:1) [periplasm] -> 2-Acyl-sn-glycero-3-phosphoglycerol (n-C18:1) [cytosol]
   MetaNetX MNXR94770

22. 3OXOADPt LPAREN pp RPAREN (3OXOADPt_pp)
   3-Oxoadipate [periplasm] + H+ [periplasm] -> 3-Oxoadipate [cytosol] + H+ [cytosol]
   Genes: k141_20_121
   MetaNetX MNXR94969

23. 3,4DHBZ1t LPAREN pp RPAREN (3_4DHBZ1t_pp)
   3,4-Dihydroxybenzoate [periplasm] + H+ [periplasm] -> 3,4-Dihydroxybenzoate [cytosol] + H+ [cytosol]
   Genes: k141_16_98
   MetaNetX MNXR94984

24. 4 Oxopentanoate transport via Na symport (4OXPTNtpp)
   4 Oxopentanoate [periplasm] + Sodium [periplasm] -> 4 Oxopentanoate [cytosol] + Sodium [cytosol]

25. 5-Dehydro-D-gluconate transport via proton symport, reversible (periplasm) (5DGLCNt2rpp)
   5-Dehydro-D-gluconate [periplasm] + H+ [periplasm] -> 5-Dehydro-D-gluconate [cytosol] + H+ [cytosol]
   Genes: k141_24_296
   Rhea 28819, 28820; MetaNetX MNXR95066

26. 4-aminobutyrate transport in via proton symport (periplasm) (ABUTt2pp)
   4-Aminobutanoate [periplasm] + H+ [periplasm] -> 4-Aminobutanoate [cytosol] + H+ [cytosol]
   Genes: k141_24_198
   Rhea 28915, 28916; MetaNetX MNXR94994

27. N-Acetyl-D-glucosamine transport via PEP:Pyr PTS  (periplasm) (ACGAptspp)
   N-Acetyl-D-glucosamine [periplasm] + Phosphoenolpyruvate [cytosol] -> N-Acetyl-D-glucosamine 6-phosphate [cytosol] + Pyruvate [cytosol]
   Genes: k141_24_125 or k141_24_328 or (k141_24_125 and k141_24_328)
   MetaNetX MNXR95253

28. Adenine transport via proton symport (reversible) (periplasm) (ADEt2rpp)
   Adenine [periplasm] + H+ [periplasm] -> Adenine [cytosol] + H+ [cytosol]
   Genes: k141_20_255 or k141_24_212
   Rhea 28719, 28720; MetaNetX MNXR95446

29. 2-oxoglutarate reversible transport via symport (periplasm) (AKGt2rpp)
   2-Oxoglutarate [periplasm] + H+ [periplasm] -> 2-Oxoglutarate [cytosol] + H+ [cytosol]
   Genes: k141_20_121
   Rhea 29011, 29012; MetaNetX MNXR95661

30. D-alanyl-D-alanine (DalaDala) transport via ABC system (periplasm) (ALAALAabcpp)
   D-Alanyl-D-alanine [periplasm] + ATP [cytosol] + H2O [cytosol] -> ADP [cytosol] + D-Alanyl-D-alanine [cytosol] + H+ [cytosol] + Phosphate [cytosol]
   Genes: (k141_16_90 and k141_20_13 and k141_20_14) or (k141_16_119 and k141_16_88 and k141_20_14 and k141_24_190) or (k141_0_62 and k141_16_119 and k141_16_88 and k141_20_14 and k141_24_190) or (k141_16_117 and k141_16_119 and k141_16_87 and k141_16_88 and k141_16_91) or (k141_16_117 and k141_16_119 and k141_16_87 and k141_16_91 and k141_20_13) or (k141_16_119 and k141_16_87 and k141_16_88 and k141_16_91 and k141_24_191) or (k141_16_119 and k141_16_88 and k141_16_91 and k141_20_14 and k141_24_190)
   MetaNetX MNXR95677

31. L-alanine transport via ABC system (periplasm) (ALAabcpp)
   L-Alanine [periplasm] + ATP [cytosol] + H2O [cytosol] -> ADP [cytosol] + L-Alanine [cytosol] + H+ [cytosol] + Phosphate [cytosol]
   Genes: k141_24_28 and k141_24_29 and k141_24_30 and k141_24_31
   MetaNetX MNXR95703

32. L-alanine transport in via proton symport (periplasm) (ALAt2pp)
   L-Alanine [periplasm] + H+ [periplasm] -> L-Alanine [cytosol] + H+ [cytosol]
   Genes: k141_24_425
   Rhea 29443, 29444; MetaNetX MNXR95704

33. Arginine/agmatine antiport (periplasm) (ARGAGMt7pp)
   Agmatine [cytosol] + L-Arginine [periplasm] <-> Agmatine [periplasm] + L-Arginine [cytosol]
   Rhea 29651, 29652; MetaNetX MNXR95938

34. L-arginine transport via ABC system (periplasm) (ARGabcpp), EC 3.6.3.21
   L-Arginine [periplasm] + ATP [cytosol] + H2O [cytosol] -> ADP [cytosol] + L-Arginine [cytosol] + H+ [cytosol] + Phosphate [cytosol]
   Genes: k141_6_3 or (k141_10_24 and k141_20_131) or (k141_16_255 and k141_24_7) or (k141_20_126 and k141_20_127) or (k141_20_131 and k141_24_409) or (k141_20_131 and k141_24_6) or (k141_20_131 and k141_6_3) or (k141_24_6 and k141_24_7) or (k141_20_128 and k141_20_32 and k141_24_7) or (k141_20_131 and k141_24_6 and k141_24_8)
   Rhea 29879, 29880; MetaNetX MNXR95952

35. L lysine transport in via proton symport  periplasm (ARGt2pp)
   L-Arginine [periplasm] + H+ [periplasm] -> L-Arginine [cytosol] + H+ [cytosol]
   Genes: k141_0_89

36. L-aspartate transport via ABC system (periplasm) (ASPabcpp), EC 3.6.3.21
   L-Aspartate [periplasm] + ATP [cytosol] + H2O [cytosol] -> ADP [cytosol] + L-Aspartate [cytosol] + H+ [cytosol] + Phosphate [cytosol]
   Genes: (k141_10_17 and k141_20_128) or (k141_20_128 and k141_20_130) or (k141_20_128 and k141_20_31) or (k141_20_128 and k141_20_32 and k141_24_7)
   Rhea 29039, 29040; MetaNetX MNXR96103

37. Beta-alanine transport in via proton symport (periplasm) (BALAt2pp)
   Beta-Alanine [periplasm] + H+ [periplasm] -> Beta-Alanine [cytosol] + H+ [cytosol]
   Genes: k141_24_425
   Rhea 29459, 29460; MetaNetX MNXR96212

38. Bicarbonate transport via ABC system (periplasm) (BCT1_syn)
   ATP [cytosol] + H2O [cytosol] + Bicarbonate [periplasm] -> ADP [cytosol] + H+ [cytosol] + Bicarbonate [cytosol] + Phosphate [cytosol]
   Genes: k141_20_260
   MetaNetX MNXR96227

39. Benzyl alcohol transport in via proton symport (periplasm) (BZALCt2pp)
   Benzyl alcohol [periplasm] + H+ [periplasm] -> Benzyl alcohol [cytosol] + H+ [cytosol]
   MetaNetX MNXR96360

40. Calcium transport via ABC system (periplasm) (CA2abcpp), EC 3.6.3.8
   ATP [cytosol] + Calcium [periplasm] + H2O [cytosol] -> ADP [cytosol] + Calcium [cytosol] + H+ [cytosol] + Phosphate [cytosol]
   Genes: k141_16_81 or k141_9_3
   Rhea 18105, 18106; MetaNetX MNXR96434

41. Cellobiose transport via PEPPyr PTS (CELBpts)
   Cellobiose [extracellular space] + Phosphoenolpyruvate [cytosol] -> 6-Phospho-beta-D-glucosyl-(1,4)-D-glucose [cytosol] + Pyruvate [cytosol]
   Genes: k141_24_328
   MetaNetX MNXR96586

42. L-Cysteinylglycine (Cys-Gly) transport via ABC system (periplasm) (CGLYabcpp)
   ATP [cytosol] + Cys Gly [periplasm] + H2O [cytosol] -> ADP [cytosol] + Cys Gly [cytosol] + H+ [cytosol] + Phosphate [cytosol]
   Genes: (k141_16_119 and k141_16_88 and k141_20_14 and k141_24_190) or (k141_0_62 and k141_16_119 and k141_16_88 and k141_20_14 and k141_24_190) or (k141_16_117 and k141_16_119 and k141_16_87 and k141_16_88 and k141_16_91) or (k141_16_117 and k141_16_119 and k141_16_87 and k141_16_91 and k141_20_13) or (k141_16_119 and k141_16_87 and k141_16_88 and k141_16_91 and k141_24_191) or (k141_16_119 and k141_16_88 and k141_16_91 and k141_20_14 and k141_24_190)
   MetaNetX MNXR96656

43. Choline transport via ABC system (periplasm) (CHLabcpp)
   ATP [cytosol] + Choline [periplasm] + H2O [cytosol] -> ADP [cytosol] + Choline [cytosol] + H+ [cytosol] + Phosphate [cytosol]
   Genes: k141_24_13
   Rhea 38715, 38716; MetaNetX MNXR96691

44. Chitobiose transport via PEP:Pyr PTS (periplasm) (CHTBSptspp)
   N,N'-diacetylchitobiose [periplasm] + Phosphoenolpyruvate [cytosol] -> Diacetylchitobiose-6-phosphate [cytosol] + Pyruvate [cytosol]
   Genes: k141_24_328
   MetaNetX MNXR138170

45. Citrate proton symport periplasm (CITt_kt)
   Citrate [periplasm] + H+ [periplasm] -> Citrate [cytosol] + H+ [cytosol]
   Genes: k141_20_121
   Rhea 32123, 32124; MetaNetX MNXR96746

46. Chloramphenicol transport via diffusion  periplasm to cytosol (CMt2ppi)
   Chloramphenicol [periplasm] -> Chloramphenicol [cytosol]

47. CO2 transporter via diffusion (periplasm) (CO2tpp)
   CO2 [periplasm] <-> CO2 [cytosol]
   Genes: none (spontaneous)
   MetaNetX MNXR96810

48. Creatine transport via proton symport  reversible  periplasm (CREATtpp)
   Creatine cytosol [periplasm] + H+ [periplasm] -> Creatine cytosol [cytosol] + H+ [cytosol]
   Genes: k141_20_121

49. L-carnitine transport via ABC system (periplasm) (CRNabcpp)
   ATP [cytosol] + L-Carnitine [periplasm] + H2O [cytosol] -> ADP [cytosol] + L-Carnitine [cytosol] + H+ [cytosol] + Phosphate [cytosol]
   Genes: k141_17_195 or k141_20_37 or (k141_17_195 and k141_21_34)
   Rhea 38719, 38720; MetaNetX MNXR96905

50. L-carnitine outward transport (H+ antiport) (CRNt2rpp)
   L-Carnitine [periplasm] + H+ [periplasm] -> L-Carnitine [cytosol] + H+ [cytosol]
   Genes: k141_20_121
   MetaNetX MNXR96907

51. Cretinine transport via proton symport  reversible  periplasm (CRTNtpp)
   Creatinine [periplasm] + H+ [periplasm] -> Creatinine [cytosol] + H+ [cytosol]

52. Crotonobetaine transport via ABC system (periplasm) (CTBTabcpp)
   ATP [cytosol] + Crotonobetaine [periplasm] + H2O [cytosol] -> ADP [cytosol] + Crotonobetaine [cytosol] + H+ [cytosol] + Phosphate [cytosol]
   Genes: k141_17_195 or k141_20_37 or (k141_17_195 and k141_21_34)
   MetaNetX MNXR96938

53. Cronobetaine outward transport (H+ antiport) (CTBTt2rpp)
   Crotonobetaine [periplasm] + H+ [periplasm] <-> Crotonobetaine [cytosol] + H+ [cytosol]
   Genes: k141_20_121
   MetaNetX MNXR96939

54. Copper transport via ABC system (periplasm) (CUabcpp), EC 3.6.3.4
   ATP [cytosol] + Copper [periplasm] + H2O [cytosol] -> ADP [cytosol] + Copper [cytosol] + H+ [cytosol] + Phosphate [cytosol]
   Genes: k141_20_231 or k141_23_22
   Rhea 10376, 10377; MetaNetX MNXR96952

55. Cytidine transport in via proton symport (periplasm) (CYTDt2pp)
   Cytidine [periplasm] + H+ [periplasm] -> Cytidine [cytosol] + H+ [cytosol]
   Rhea 29983, 29984; MetaNetX MNXR97044

56. Co transport via diffusion (periplasm to cytosol) (Cotpp)
   Carbon monoxide [periplasm] <-> Carbon monoxide [cytosol]
   Genes: none (spontaneous)
   MetaNetX MNXR96863

57. D-alanine transport via ABC peptide transporter (DALAabcpp)
   D-Alanine [periplasm] + ATP [cytosol] + H2O [cytosol] -> ADP [cytosol] + D-Alanine [cytosol] + H+ [cytosol] + Phosphate [cytosol]
   Genes: k141_24_28 and k141_24_29 and k141_24_30 and k141_24_31

58. D-alanine transport in via proton symport (periplasm) (DALAt2pp)
   D-Alanine [periplasm] + H+ [periplasm] -> D-Alanine [cytosol] + H+ [cytosol]
   Genes: k141_24_425
   Rhea 28903, 28904; MetaNetX MNXR97135

59. D-serine transport in via proton symport (periplasm) (DSERt2pp)
   H+ [periplasm] + D-Serine [periplasm] -> H+ [cytosol] + D-Serine [cytosol]
   Genes: k141_24_425
   MetaNetX MNXR97798

60. 1-deoxy-d-xyluose transport (DXYLUDtpp)
   1-deoxy-D-xylulose [periplasm] + H+ [periplasm] -> 1-deoxy-D-xylulose [cytosol] + H+ [cytosol]
   MetaNetX MNXR97834

61. Ethanolamine transport in via proton symport (ETHAt2pp)
   Ethanolamine [periplasm] + H+ [periplasm] -> Ethanolamine [cytosol] + H+ [cytosol]
   Genes: k141_20_22
   MetaNetX MNXR97975

62. Formaldehyde transport via diffusion (periplasm) (FALDtpp)
   Formaldehyde [periplasm] <-> Formaldehyde [cytosol]
   Genes: none (spontaneous)
   MetaNetX MNXR99238

63. Enterochelin transport2 via ABC system periplasm (FEENTER2tpp)
   ATP [cytosol] + Enterochelin [cytosol] + H2O [cytosol] -> ADP [cytosol] + Enterochelin [periplasm] + H+ [cytosol] + Phosphate [cytosol]
   Genes: k141_8_14
   MetaNetX MNXR99542

64. Fructose transport via PEP:Pyr PTS (f6p generating) (periplasm) (FRUpts2pp)
   D-Fructose [periplasm] + Phosphoenolpyruvate [cytosol] -> D-Fructose 6-phosphate [cytosol] + Pyruvate [cytosol]
   Genes: k141_24_328
   MetaNetX MNXR99662

65. D-fructose transport via PEP:Pyr PTS (periplasm) (FRUptspp)
   D-Fructose [periplasm] + Phosphoenolpyruvate [cytosol] -> D-Fructose 1-phosphate [cytosol] + Pyruvate [cytosol]
   Genes: k141_24_328
   MetaNetX MNXR99661

66. Sn-glycerol-3-phosphocholine transport via ABC system (periplasm) (G3PCabcpp)
   ATP [cytosol] + Sn-Glycero-3-phosphocholine [periplasm] + H2O [cytosol] -> ADP [cytosol] + Sn-Glycero-3-phosphocholine [cytosol] + H+ [cytosol] + Phosphate [cytosol]
   Genes: (k141_10_9 and k141_13_7 and k141_7_22) or (k141_10_9 and k141_6_8 and k141_7_22)
   MetaNetX MNXR99873

67. Sn-glycerol-3-phosphoethanolamine transport via ABC system (periplasm) (G3PEabcpp)
   ATP [cytosol] + Sn-Glycero-3-phosphoethanolamine [periplasm] + H2O [cytosol] -> ADP [cytosol] + Sn-Glycero-3-phosphoethanolamine [cytosol] + H+ [cytosol] + Phosphate [cytosol]
   Genes: (k141_10_9 and k141_13_7 and k141_7_22) or (k141_10_9 and k141_6_8 and k141_7_22)
   MetaNetX MNXR99883

68. Sn-glycerol-3-phosphoglycerol transport via ABC system (periplasm) (G3PGabcpp)
   ATP [cytosol] + Glycerophosphoglycerol [periplasm] + H2O [cytosol] -> ADP [cytosol] + Glycerophosphoglycerol [cytosol] + H+ [cytosol] + Phosphate [cytosol]
   Genes: (k141_10_9 and k141_13_7 and k141_7_22) or (k141_10_9 and k141_6_8 and k141_7_22)
   MetaNetX MNXR99885

69. Sn-glycerol-3-phosphoethanolamine transport via ABC system (periplasm) (G3PIabcpp)
   ATP [cytosol] + Sn-Glycero-3-phospho-1-inositol [periplasm] + H2O [cytosol] -> ADP [cytosol] + Sn-Glycero-3-phospho-1-inositol [cytosol] + H+ [cytosol] + Phosphate [cytosol]
   Genes: (k141_10_9 and k141_13_7 and k141_7_22) or (k141_10_9 and k141_6_8 and k141_7_22)
   MetaNetX MNXR99887

70. D-galactose transport via ABC system (periplasm) (GALabcpp), EC 3.6.3.17
   ATP [cytosol] + D-Galactose [periplasm] + H2O [cytosol] -> ADP [cytosol] + D-Galactose [cytosol] + H+ [cytosol] + Phosphate [cytosol]
   Genes: k141_20_139 or (k141_20_138 and k141_20_140 and k141_20_141) or (k141_20_138 and k141_20_139 and k141_20_140 and k141_20_141)
   MetaNetX MNXR100023

71. D-gluconate transport via proton symport, reversible (periplasm) (GLCNt2rpp)
   D-Gluconate [periplasm] + H+ [periplasm] -> D-Gluconate [cytosol] + H+ [cytosol]
   Genes: k141_24_296
   Rhea 28831, 28832; MetaNetX MNXR100209

72. D-glucose transport via ABC system (periplasm) (GLCabcpp), EC 3.6.3.17
   ATP [cytosol] + D-Glucose [periplasm] + H2O [cytosol] -> ADP [cytosol] + D-Glucose [cytosol] + H+ [cytosol] + Phosphate [cytosol]
   Genes: k141_20_139 or (k141_10_9 and k141_24_43 and k141_8_31)
   MetaNetX MNXR100236

73. D-glucose transport via PEP:Pyr PTS (periplasm) (GLCptspp)
   D-Glucose [periplasm] + Phosphoenolpyruvate [cytosol] -> D-Glucose 6-phosphate [cytosol] + Pyruvate [cytosol]
   Genes: k141_24_328
   MetaNetX MNXR100237

74. L-glutamine transport via ABC system (periplasm) (GLNabcpp), EC 3.6.3.21
   ATP [cytosol] + L-Glutamine [periplasm] + H2O [cytosol] -> ADP [cytosol] + L-Glutamine [cytosol] + H+ [cytosol] + Phosphate [cytosol]
   Genes: (k141_20_126 and k141_20_127) or (k141_20_126 and k141_20_128) or (k141_20_126 and k141_24_6)
   Rhea 29895, 29896; MetaNetX MNXR100258

75. Glutarate reversible transport via symport  periplasm (GLUTARt2rpp)
   Glutarate [periplasm] + H+ [periplasm] -> Glutarate [cytosol] + H+ [cytosol]
   Genes: k141_20_121

76. L-glutamate transport via ABC system (periplasm) (GLUabcpp), EC 3.6.3.21
   ATP [cytosol] + L-Glutamate [periplasm] + H2O [cytosol] -> ADP [cytosol] + L-Glutamate [cytosol] + H+ [cytosol] + Phosphate [cytosol]
   Genes: (k141_10_17 and k141_20_128) or (k141_20_128 and k141_20_130) or (k141_20_128 and k141_20_31) or (k141_20_128 and k141_20_32 and k141_24_7)
   Rhea 29035, 29036; MetaNetX MNXR100299

77. Glyceraldehyde facilitated diffusion (periplasm) (GLYALDtpp)
   D-Glyceraldehyde [periplasm] <-> D-Glyceraldehyde [cytosol]
   Genes: k141_0_37
   MetaNetX MNXR100311

78. Sn-Glycerol 3-phosphate transport via ABC system (periplasm) (GLYC3Pabcpp), EC 3.6.3.20
   ATP [cytosol] + Glycerol 3-phosphate [periplasm] + H2O [cytosol] -> ADP [cytosol] + Glycerol 3-phosphate [cytosol] + H+ [cytosol] + Phosphate [cytosol]
   Genes: (k141_10_9 and k141_13_7 and k141_7_22) or (k141_10_9 and k141_6_8 and k141_7_22)
   Rhea 21668, 21669; MetaNetX MNXR100320

79. Glycerol transport via channel (periplasm) (GLYCtpp)
   Glycerol [cytosol] <-> Glycerol [periplasm]
   Genes: k141_0_37 (can also be spontaneous)
   Rhea 29675, 29676; MetaNetX MNXR100343

80. Guanosine transport in via proton symport (periplasm) (GSNt2pp)
   Guanosine [periplasm] + H+ [periplasm] -> Guanosine [cytosol] + H+ [cytosol]
   MetaNetX MNXR100434

81. Guanine transport in via proton symport (periplasm) (GUAt2pp)
   Guanine [periplasm] + H+ [periplasm] -> Guanine [cytosol] + H+ [cytosol]
   Genes: k141_20_255 or k141_24_212
   MetaNetX MNXR100466

82. Guanine transport via diffusion (periplasm) (GUAtpp)
   Guanine [periplasm] <-> Guanine [cytosol]
   Genes: k141_24_212
   MetaNetX MNXR100465

83. H2O transport via diffusion (periplasm) (H2Otpp)
   H2O [periplasm] <-> H2O [cytosol]
   Genes: none (spontaneous)
   Rhea 29667, 29668; MetaNetX MNXR98641

84. Mercury  Hg2  transport via diffusion  periplasm to cytoplasm (HG2tppi)
   Mercury charged 2 [periplasm] -> Mercury charged 2 [cytosol]

85. L-histidine transport via ABC system (periplasm) (HISabcpp), EC 3.6.3.21
   ATP [cytosol] + H2O [cytosol] + L-Histidine [periplasm] -> ADP [cytosol] + H+ [cytosol] + L-Histidine [cytosol] + Phosphate [cytosol]
   Genes: k141_6_3 or (k141_20_131 and k141_24_6) or (k141_20_128 and k141_20_32 and k141_24_7) or (k141_20_129 and k141_20_131 and k141_6_3) or (k141_24_28 and k141_24_29 and k141_24_30 and k141_24_31)
   Rhea 29891, 29892; MetaNetX MNXR100644

86. L-histidine reversible transport via proton symport (periplasm) (HISt2rpp)
   H+ [periplasm] + L-Histidine [periplasm] -> H+ [cytosol] + L-Histidine [cytosol]
   Genes: k141_19_3
   Rhea 37047, 37048; MetaNetX MNXR100645

87. Hypoxanthine transport in via proton symport (periplasm) (HXANt2pp)
   H+ [periplasm] + Hypoxanthine [periplasm] -> H+ [cytosol] + Hypoxanthine [cytosol]
   Genes: k141_24_212
   MetaNetX MNXR100748

88. Hypoxanthine transport (periplasm) (HYXNtpp)
   Hypoxanthine [periplasm] <-> Hypoxanthine [cytosol]
   Genes: k141_24_212
   MetaNetX MNXR100749

89. L-idonate transport via proton symport, reversible (periplasm) (IDONt2rpp), EC 3.6.3
   H+ [periplasm] + L-Idonate [periplasm] -> H+ [cytosol] + L-Idonate [cytosol]
   Genes: k141_24_296
   Rhea 29571, 29572; MetaNetX MNXR100803

90. L-leucine transport via ABC system (periplasm) (LEUabcpp)
   ATP [cytosol] + H2O [cytosol] + L-Leucine [periplasm] -> ADP [cytosol] + H+ [cytosol] + L-Leucine [cytosol] + Phosphate [cytosol]
   Genes: (k141_20_128 and k141_20_32 and k141_24_7) or (k141_24_28 and k141_24_29 and k141_24_30 and k141_24_31)
   Rhea 29807, 29808; MetaNetX MNXR101054

91. L-lysine transport via ABC system (periplasm) (LYSabcpp), EC 3.6.3.21
   ATP [cytosol] + H2O [cytosol] + L-Lysine [periplasm] -> ADP [cytosol] + H+ [cytosol] + L-Lysine [cytosol] + Phosphate [cytosol]
   Genes: k141_6_3 or (k141_20_126 and k141_20_127) or (k141_20_128 and k141_6_1) or (k141_20_131 and k141_24_6) or (k141_20_131 and k141_6_3) or (k141_24_6 and k141_24_7) or (k141_10_17 and k141_20_127 and k141_20_34) or (k141_20_131 and k141_24_6 and k141_24_8)
   Rhea 29887, 29888; MetaNetX MNXR101265

92. L-lysine transport in via proton symport (periplasm) (LYSt2pp)
   H+ [periplasm] + L-Lysine [periplasm] -> H+ [cytosol] + L-Lysine [cytosol]
   Genes: k141_0_89
   Rhea 28911, 28912; MetaNetX MNXR101266

93. Maltohexaose transport via ABC system (periplasm) (MALTHXabcpp)
   ATP [cytosol] + H2O [cytosol] + Maltohexaose [periplasm] -> ADP [cytosol] + H+ [cytosol] + Maltohexaose [cytosol] + Phosphate [cytosol]
   Genes: (k141_10_9 and k141_18_27 and k141_21_34) or (k141_10_9 and k141_18_27 and k141_6_8) or (k141_10_9 and k141_6_8 and k141_8_19)
   MetaNetX MNXR101353

94. Maltose transport via ABC system (periplasm) (MALTabcpp), EC 3.6.3.19
   ATP [cytosol] + H2O [cytosol] + Maltose [periplasm] -> ADP [cytosol] + H+ [cytosol] + Maltose [cytosol] + Phosphate [cytosol]
   Genes: (k141_10_9 and k141_18_27 and k141_21_34) or (k141_10_9 and k141_18_27 and k141_6_8) or (k141_10_9 and k141_6_8 and k141_8_19)
   Rhea 22132, 22133; MetaNetX MNXR101362

95. Maltose transport via PEP:Pyr PTS (periplasm) (MALTptspp)
   Maltose [periplasm] + Phosphoenolpyruvate [cytosol] -> Maltose 6'-phosphate [cytosol] + Pyruvate [cytosol]
   Genes: k141_24_328
   MetaNetX MNXR101363

96. D-mannose transport via PEP:Pyr PTS (periplasm) (MANptspp)
   D-Mannose [periplasm] + Phosphoenolpyruvate [cytosol] -> D-Mannose 6-phosphate [cytosol] + Pyruvate [cytosol]
   Genes: k141_24_328
   MetaNetX MNXR101401

97. Methanol reversible transport via diffusion (periplasm) (MEOHtrpp)
   Methanol [periplasm] <-> Methanol [cytosol]
   Genes: none (spontaneous)
   Rhea 34871, 34872; MetaNetX MNXR101464

98. D-methionine transport via ABC system (periplasm) (METDabcpp)
   ATP [cytosol] + H2O [cytosol] + D-Methionine [periplasm] -> ADP [cytosol] + H+ [cytosol] + D-Methionine [cytosol] + Phosphate [cytosol]
   Genes: (k141_16_24 and k141_20_37) or (k141_16_22 and k141_16_24 and k141_20_37)
   Rhea 29767, 29768; MetaNetX MNXR101472

99. L-methionine transport via ABC system (periplasm) (METabcpp)
   ATP [cytosol] + H2O [cytosol] + L-Methionine [periplasm] -> ADP [cytosol] + H+ [cytosol] + L-Methionine [cytosol] + Phosphate [cytosol]
   Genes: (k141_16_24 and k141_20_37) or (k141_16_22 and k141_16_24 and k141_20_37) or (k141_20_128 and k141_20_32 and k141_24_7)
   Rhea 29779, 29780; MetaNetX MNXR101489

100. S-methylmethionine permease (periplasm) (MMETt2pp)
   H+ [periplasm] + S-Methyl-L-methionine [periplasm] -> H+ [cytosol] + S-Methyl-L-methionine [cytosol]
   Genes: k141_0_89
   MetaNetX MNXR101658

101. Manganese (Mn+2) transport in via proton symport (periplasm) (MNt2pp)
   H+ [periplasm] + Manganese [periplasm] -> H+ [cytosol] + Manganese [cytosol]
   Genes: k141_17_147 or k141_21_46
   Rhea 29007, 29008; MetaNetX MNXR101681

102. NMN permease (periplasm) (NMNPtpp)
   NMN [periplasm] -> NMN [cytosol]
   Genes: k141_17_64
   Rhea 28482, 28483; MetaNetX MNXR101972

103. Nitrate transport via ABC system (periplasm) (NO3abcpp), EC 3.6.3.26
   ATP [cytosol] + H2O [cytosol] + Nitrate [periplasm] -> ADP [cytosol] + H+ [cytosol] + Nitrate [cytosol] + Phosphate [cytosol]
   Genes: k141_17_188 or k141_20_260 or (k141_20_260 and k141_24_280)
   Rhea 13181, 13182; MetaNetX MNXR101991